One subsystem of protein (wtscott31/megasphaera-mjr8396c-gem), a genome-scale metabolic model of an organism or community that the file does not name: 5 reactions and 3 genes.

1. L-Glutamine amidohydrolase, EC 3.5.1.38, 3.5.1.2
   H2O + L-Glutamine -> L-Glutamate + NH3  (cytosol)
   Genes: WP_003810827.1 or WP_038443781.1

2. L-Glutamate:tRNA(Glu) ligase (AMP-forming), EC 6.1.1.17
   ATP + L-Glutamate + tRNA-Glu -> PPi + H+ + AMP + L-Glutamyl-tRNA-Glu  (cytosol)
   Genes: WP_035010257.1

3. L-Asparagine amidohydrolase, EC 3.5.1.38, 3.5.1.2
   H2O + L-Asparagine -> NH3 + L-Aspartate  (cytosol)
   Genes: WP_003810827.1 or WP_038443781.1

4. L-Aspartate ammonia-lyase, EC 3.5.1.38, 3.5.1.2
   L-Aspartate -> NH3 + Fumarate  (cytosol)
   Genes: WP_003810827.1 or WP_038443781.1

5. D-Glutamine amidohydrolase, EC 3.5.1.38, 3.5.1.2
   H2O + D-Glutamine -> NH3 + D-Glutamate  (cytosol)
   Genes: WP_003810827.1 or WP_038443781.1

Subsystem: glutaminyl-tRNAgln biosynthesis via transamidation